kegg:Fatty acid metabolism in Escherichia coli K-12
Subsystem of Escherichia coli str. K-12 substr. MG1655 (brsynth/rpExtractSink), a genome-scale metabolic model of Escherichia coli K-12. It holds 63 reactions and 20 genes.
The model file names no subsystems; reactions are grouped by the subsystem or pathway that their identifiers have in BiGG, VMH, KEGG or MetaCyc, so a group may be only a fragment of its pathway.

1. R1942C634, EC 2.3.1.-, 4.2.1.-, 4.2.1.61
   H(+) + R-3-Hydroxyoctadecanoyl-acyl-carrierprotein- => H2O + (2E)-Octadecenoyl-[acp]  (cytoplasm)
   Genes: FABA_ECOLI or FABZ_ECOLI

2. R3E9AABFB, EC 1.3.1.9, 2.3.1.-, 2.3.1.86
   2 H(+) + NADH + But-2-enoyl-[acyl-carrier protein] => Butyryl-[acp] + NAD(+)  (cytoplasm)
   Genes: FABI_ECOLI

3. R10AB5DD4, EC 2.3.1.-, 2.3.1.179, 2.3.1.180, 2.3.1.41, 2.3.1.85, 2.3.1.86
   H(+) + carboxyacetyl-[acyl-carrier protein] + Butyryl-[acp] => CO2 + 3-Oxohexanoyl-[acp] + holo-[acyl-carrier protein]  (cytoplasm)
   Genes: FABB_ECOLI or FABF_ECOLI

4. R2FBEFD7C, EC 1.1.1.100, 2.3.1.-, 2.3.1.85, 2.3.1.86
   H(+) + 3-Oxohexanoyl-[acp] + NADPH <=> (R)-3-Hydroxyhexanoyl-[acp] + NADP(+)  (cytoplasm)
   Genes: FABG_ECOLI

5. RE2A826BD, EC 2.3.1.-, 2.3.1.85, 2.3.1.86, 4.2.1.58, 4.2.1.59
   (R)-3-Hydroxyhexanoyl-[acp] => H2O + trans-Hex-2-enoyl-[acp]  (cytoplasm)
   Genes: FABA_ECOLI or FABZ_ECOLI

6. RA5465A3D, EC 1.3.1.10, 1.3.1.104, 1.3.1.39, 2.3.1.85, 2.3.1.86
   H(+) + trans-Hex-2-enoyl-[acp] + NADPH => Hexanoyl-[acp] + NADP(+)  (cytoplasm)
   Genes: FABI_ECOLI

7. RA445E892, EC 2.3.1.-, 2.3.1.179, 2.3.1.180, 2.3.1.41, 2.3.1.85, 2.3.1.86
   H(+) + carboxyacetyl-[acyl-carrier protein] + Hexanoyl-[acp] => CO2 + 3-Oxooctanoyl-[acp] + holo-[acyl-carrier protein]  (cytoplasm)
   Genes: FABB_ECOLI or FABF_ECOLI

8. REB030598, EC 1.1.1.100, 2.3.1.-, 2.3.1.85, 2.3.1.86
   (R)-3-Hydroxyoctanoyl-[acyl-carrier protein] + NADP(+) <=> 3-Oxooctanoyl-[acp] + NADPH  (cytoplasm)
   Genes: FABG_ECOLI

9. R72F2416D, EC 2.3.1.-, 2.3.1.179, 2.3.1.180, 2.3.1.38, 2.3.1.41, 2.3.1.85, 2.3.1.86
   CoA + acetyl-[acyl-carrier protein] <=> acetyl-CoA + holo-[acyl-carrier protein]  (cytoplasm)
   Genes: ACP_ECOLI and FABH_ECOLI

10. R184BBAEB, EC 2.3.1.180
   H(+) + carboxyacetyl-[acyl-carrier protein] + acetyl-CoA => CoA + acetoacetyl-[acyl-carrier protein] + CO2  (cytoplasm)
   Genes: FABH_ECOLI

11. R1BD00C68, EC 6.4.1.2
   acetyl-CoA + ATP + hydrogencarbonate => H(+) + malonyl-CoA + ADP + phosphate  (cytoplasm)
   Genes: ACCA_ECOLI and ACCC_ECOLI and ACCD_ECOLI and BCCP_ECOLI

12. REE674EE6, EC 2.3.1.-, 2.3.1.0, 2.3.1.39, 2.3.1.85, 2.3.1.86
   CoA + carboxyacetyl-[acyl-carrier protein] <=> malonyl-CoA + holo-[acyl-carrier protein]  (cytoplasm)
   Genes: ACP_ECOLI and FABD_ECOLI

13. R43732CB3_1, EC 2.3.1.9
   CoA + acetoacetyl-CoA <=> 2 acetyl-CoA  (cytoplasm)
   Genes: ATOB_ECOLI

14. R421417F6, EC 1.1.1.100, 2.3.1.-, 2.3.1.85, 2.3.1.86
   3-Oxotetradecanoyl-[acp] + NADPH <=> NADP(+) + HMA  (cytoplasm)
   Genes: FABG_ECOLI

15. R455D53D6, EC 1.1.1.100, 2.3.1.-, 2.3.1.85, 2.3.1.86
   R-3-hydroxypalmitoyl-acyl-carrierprotein- + NADP(+) <=> 3-oxopalmitoyl-[acyl-carrier protein] + NADPH  (cytoplasm)
   Genes: FABG_ECOLI

16. RD7DCF7F9, EC 1.1.1.100, 2.3.1.-, 2.3.1.85, 2.3.1.86
   3-Oxodecanoyl-[acp] + NADPH <=> NADP(+) + (R)-3-Hydroxydecanoyl-[acyl-carrier protein]  (cytoplasm)
   Genes: FABG_ECOLI

17. RE3FADAA9, EC 1.1.1.100, 2.3.1.-, 2.3.1.85, 2.3.1.86
   H(+) + 3-Oxododecanoyl-[acp] + NADPH <=> (R)-3-Hydroxydodecanoyl-[acp] + NADP(+)  (cytoplasm)
   Genes: FABG_ECOLI

18. RB5C676C7, EC 2.3.1.-, 2.3.1.85, 2.3.1.86, 4.2.1.58, 4.2.1.59, 4.2.1.60, 4.2.1.61
   (R)-3-Hydroxydodecanoyl-[acp] => H2O + trans-Dodec-2-enoyl-[acp]  (cytoplasm)
   Genes: FABA_ECOLI or FABZ_ECOLI

19. R6EA419E5, EC 2.3.1.-, 2.3.1.85, 2.3.1.86, 4.2.1.58, 4.2.1.59, 4.2.1.60, 4.2.1.61
   H(+) + (R)-3-Hydroxydecanoyl-[acyl-carrier protein] => H2O + trans-Dec-2-enoyl-[acp]  (cytoplasm)
   Genes: FABA_ECOLI or FABZ_ECOLI

20. R544CE7D3, EC 1.3.1.10, 1.3.1.104, 1.3.1.39, 2.3.1.85, 2.3.1.86
   H(+) + trans-Dec-2-enoyl-[acp] + NADPH => decanoyl-[acyl-carrier protein] + NADP(+)  (cytoplasm)
   Genes: FABI_ECOLI

21. R67DB0EF2, EC 2.3.1.-, 2.3.1.179, 2.3.1.180, 2.3.1.41, 2.3.1.85, 2.3.1.86
   H(+) + decanoyl-[acyl-carrier protein] + carboxyacetyl-[acyl-carrier protein] => CO2 + 3-Oxododecanoyl-[acp] + holo-[acyl-carrier protein]  (cytoplasm)
   Genes: FABB_ECOLI or FABF_ECOLI

22. RE3B7A86D, EC 1.3.1.9, 2.3.1.-, 2.3.1.86
   H(+) + NADH + trans-Dec-2-enoyl-[acp] => decanoyl-[acyl-carrier protein] + NAD(+)  (cytoplasm)
   Genes: FABI_ECOLI

23. R1DCB29B0, EC 1.1.1.211, 1.1.1.35
   (3S)-hydroxyhexanoyl-CoA + NAD(+) => H(+) + NADH + 3-oxohexanoyl-CoA  (cytoplasm)
   Genes: FADB_ECOLI or FADJ_ECOLI

24. R43D1C646, EC 2.3.1.16, 2.3.1.9
   CoA + 3-oxohexanoyl-CoA => acetyl-CoA + butanoyl-CoA  (cytoplasm)
   Genes: FADA_ECOLI or FADI_ECOLI

25. R42400B98, EC 1.3.3.6, 1.3.8.1, 1.3.8.7, 1.3.99.-, 1.3.99.3
   H(+) + butanoyl-CoA + FAD <=> (2E)-butenoyl-CoA + FADH2  (cytoplasm)
   Genes: FADE_ECOLI

26. R2460D271, EC 4.2.1.150, 4.2.1.17, 4.2.1.55
   H2O + (2E)-butenoyl-CoA <=> (3S)-hydroxybutanoyl-CoA  (cytoplasm)
   Genes: FADB_ECOLI or FADJ_ECOLI

27. RDE884053, EC 1.1.1.35
   (3S)-hydroxybutanoyl-CoA + NAD(+) => H(+) + NADH + acetoacetyl-CoA  (cytoplasm)
   Genes: FADB_ECOLI or FADJ_ECOLI

28. R43732CB3_2, EC 2.3.1.9
   CoA + acetoacetyl-CoA => 2 acetyl-CoA  (cytoplasm)
   Genes: FADA_ECOLI or FADI_ECOLI

29. R48F8F58C, EC 1.1.1.211, 1.1.1.35
   (3S)-hydroxydecanoyl-CoA + NAD(+) => H(+) + NADH + 3-oxodecanoyl-CoA  (cytoplasm)
   Genes: FADB_ECOLI or FADJ_ECOLI

30. RF847B611, EC 2.3.1.16, 2.3.1.9
   CoA + 3-oxodecanoyl-CoA => acetyl-CoA + octanoyl-CoA  (cytoplasm)
   Genes: FADA_ECOLI or FADI_ECOLI

31. RC3F565BB, EC 1.3.3.6, 1.3.8.7, 1.3.8.8, 1.3.99.-, 1.3.99.3
   H(+) + FAD + octanoyl-CoA <=> FADH2 + (2E)-octenoyl-CoA  (cytoplasm)
   Genes: FADE_ECOLI

32. R67BB47C9, EC 4.2.1.17, 4.2.1.74
   H2O + (2E)-octenoyl-CoA <=> (3S)-hydroxyoctanoyl-CoA  (cytoplasm)
   Genes: FADB_ECOLI or FADJ_ECOLI

33. RB39DA4D5, EC 1.1.1.211, 1.1.1.35
   (3S)-hydroxyoctanoyl-CoA + NAD(+) => H(+) + NADH + 3-oxooctanoyl-CoA  (cytoplasm)
   Genes: FADB_ECOLI or FADJ_ECOLI

34. R6861B226, EC 2.3.1.16
   CoA + 3-oxooctanoyl-CoA => acetyl-CoA + hexanoyl-CoA  (cytoplasm)
   Genes: FADA_ECOLI or FADI_ECOLI

35. RCF2D01E1, EC 1.3.3.6, 1.3.8.1, 1.3.8.7, 1.3.8.8, 1.3.99.-, 1.3.99.3
   H(+) + FAD + hexanoyl-CoA <=> FADH2 + (2E)-hexenoyl-CoA  (cytoplasm)
   Genes: FADE_ECOLI

36. R975BEC99, EC 4.2.1.17, 4.2.1.74
   H2O + (2E)-hexenoyl-CoA <=> (3S)-hydroxyhexanoyl-CoA  (cytoplasm)
   Genes: FADB_ECOLI or FADJ_ECOLI

37. R6CB7CBB6, EC 1.1.1.211, 1.1.1.35
   NAD(+) + (3S)-hydroxyhexadecanoyl-CoA => H(+) + NADH + 3-oxohexadecanoyl-CoA  (cytoplasm)
   Genes: FADB_ECOLI or FADJ_ECOLI

38. R8A69C2F0, EC 2.3.1.155, 2.3.1.16, 2.3.1.9
   CoA + 3-oxohexadecanoyl-CoA => acetyl-CoA + tetradecanoyl-CoA  (cytoplasm)
   Genes: FADA_ECOLI or FADI_ECOLI

39. RAC135898, EC 1.3.3.6, 1.3.8.7, 1.3.8.8, 1.3.8.9, 1.3.99.-, 1.3.99.3
   H(+) + tetradecanoyl-CoA + FAD <=> FADH2 + (2E)-tetradecenoyl-CoA  (cytoplasm)
   Genes: FADE_ECOLI

40. RA80674D8, EC 4.2.1.17, 4.2.1.74
   H2O + (2E)-tetradecenoyl-CoA <=> (3S)-hydroxytetradecanoyl-CoA  (cytoplasm)
   Genes: FADB_ECOLI or FADJ_ECOLI

41. R6FFDB8FA, EC 1.1.1.211, 1.1.1.35
   (3S)-hydroxytetradecanoyl-CoA + NAD(+) => H(+) + NADH + 3-oxotetradecanoyl-CoA  (cytoplasm)
   Genes: FADB_ECOLI or FADJ_ECOLI

42. RBFDCF42D, EC 2.3.1.16, 2.3.1.9
   CoA + 3-oxotetradecanoyl-CoA => acetyl-CoA + dodecanoyl-CoA  (cytoplasm)
   Genes: FADA_ECOLI or FADI_ECOLI

43. R56843F36, EC 1.3.3.6, 1.3.8.7, 1.3.8.8, 1.3.99.-, 1.3.99.3
   H(+) + FAD + dodecanoyl-CoA <=> FADH2 + (2E)-dodecenoyl-CoA  (cytoplasm)
   Genes: FADE_ECOLI

44. RA945FE75, EC 4.2.1.17, 4.2.1.74
   H2O + (2E)-dodecenoyl-CoA <=> (3S)-hydroxydodecanoyl-CoA  (cytoplasm)
   Genes: FADB_ECOLI or FADJ_ECOLI

45. R9A50FE7, EC 1.1.1.211, 1.1.1.35
   (3S)-hydroxydodecanoyl-CoA + NAD(+) => H(+) + NADH + 3-oxododecanoyl-CoA  (cytoplasm)
   Genes: FADB_ECOLI or FADJ_ECOLI

46. RC85FD4B5, EC 2.3.1.16
   CoA + 3-oxododecanoyl-CoA => acetyl-CoA + decanoyl-CoA  (cytoplasm)
   Genes: FADA_ECOLI or FADI_ECOLI

47. REACCB64A, EC 1.3.3.6, 1.3.8.7, 1.3.8.8, 1.3.99.-, 1.3.99.3
   H(+) + FAD + decanoyl-CoA <=> FADH2 + (2E)-decenoyl-CoA  (cytoplasm)
   Genes: FADE_ECOLI

48. R8CBB9B30, EC 4.2.1.17, 4.2.1.74
   H2O + (2E)-decenoyl-CoA <=> (3S)-hydroxydecanoyl-CoA  (cytoplasm)
   Genes: FADB_ECOLI or FADJ_ECOLI

49. R7A47DD78, EC 2.3.1.-, 2.3.1.85, 2.3.1.86, 4.2.1.59, 4.2.1.61
   H(+) + HMA => H2O + trans-Tetradec-2-enoyl-[acp]  (cytoplasm)
   Genes: FABA_ECOLI or FABZ_ECOLI

50. R5B4DBC17, EC 1.3.1.10, 1.3.1.104, 1.3.1.39, 2.3.1.85, 2.3.1.86
   H(+) + trans-Tetradec-2-enoyl-[acp] + NADPH => NADP(+) + myristoyl-[acyl-carrier protein]  (cytoplasm)
   Genes: FABI_ECOLI

51. R9BC76DE6, EC 2.3.1.-, 2.3.1.179, 2.3.1.180, 2.3.1.41, 2.3.1.85, 2.3.1.86
   H(+) + carboxyacetyl-[acyl-carrier protein] + myristoyl-[acyl-carrier protein] => CO2 + 3-oxopalmitoyl-[acyl-carrier protein] + holo-[acyl-carrier protein]  (cytoplasm)
   Genes: FABB_ECOLI or FABF_ECOLI

52. R9E4EFC88, EC 1.3.1.9, 2.3.1.-, 2.3.1.86
   H(+) + NADH + trans-Tetradec-2-enoyl-[acp] => myristoyl-[acyl-carrier protein] + NAD(+)  (cytoplasm)
   Genes: FABI_ECOLI

53. REC019EC7, EC 1.3.1.9, 2.3.1.-, 2.3.1.86
   H(+) + NADH + trans-Hex-2-enoyl-[acp] => Hexanoyl-[acp] + NAD(+)  (cytoplasm)
   Genes: FABI_ECOLI

54. R42722B61, EC 2.3.1.-, 2.3.1.85, 2.3.1.86, 4.2.1.58, 4.2.1.59, 4.2.1.61
   (R)-3-Hydroxyoctanoyl-[acyl-carrier protein] => H2O + (2E)-Octenoyl-[acp]  (cytoplasm)
   Genes: FABA_ECOLI or FABZ_ECOLI

55. R4DC45E96, EC 1.3.1.9, 2.3.1.-, 2.3.1.86
   2 H(+) + NADH + (2E)-Octenoyl-[acp] => NAD(+) + octanoyl-[acyl-carrier protein]  (cytoplasm)
   Genes: FABI_ECOLI

56. R6957F5DB, EC 2.3.1.-, 2.3.1.179, 2.3.1.180, 2.3.1.41, 2.3.1.85, 2.3.1.86
   H(+) + carboxyacetyl-[acyl-carrier protein] + octanoyl-[acyl-carrier protein] => CO2 + 3-Oxodecanoyl-[acp] + holo-[acyl-carrier protein]  (cytoplasm)
   Genes: FABB_ECOLI or FABF_ECOLI

57. R7962542C, EC 1.3.1.10, 1.3.1.104, 1.3.1.39, 2.3.1.85, 2.3.1.86
   2 H(+) + (2E)-Octenoyl-[acp] + NADPH => NADP(+) + octanoyl-[acyl-carrier protein]  (cytoplasm)
   Genes: FABI_ECOLI

58. R50B2128A, EC 1.3.3.6, 1.3.8.7, 1.3.8.8, 1.3.8.9, 1.3.99.-, 1.3.99.3
   H(+) + FAD + hexadecanoyl-CoA <=> FADH2 + (2E)-hexadecenoyl-CoA  (cytoplasm)
   Genes: FADE_ECOLI

59. RC4625E33, EC 4.2.1.17, 4.2.1.74
   H2O + (2E)-hexadecenoyl-CoA <=> (3S)-hydroxyhexadecanoyl-CoA  (cytoplasm)
   Genes: FADB_ECOLI or FADJ_ECOLI

60. R8E3F7F8D, EC 3.1.2.2, 3.1.2.22
   H2O + hexadecanoyl-CoA => H(+) + hexadecanoate + CoA  (cytoplasm)
   Genes: TESB_ECOLI

61. R9B73E10F, EC 2.3.1.-, 2.3.1.85, 2.3.1.86, 4.2.1.59, 4.2.1.61
   H(+) + R-3-hydroxypalmitoyl-acyl-carrierprotein- => H2O + trans-Hexadec-2-enoyl-[acp]  (cytoplasm)
   Genes: FABA_ECOLI or FABZ_ECOLI

62. RC1D5E0D2, EC 2.3.1.-, 2.3.1.179, 2.3.1.180, 2.3.1.41, 2.3.1.85, 2.3.1.86
   H(+) + acetyl-[acyl-carrier protein] + carboxyacetyl-[acyl-carrier protein] => acetoacetyl-[acyl-carrier protein] + CO2 + holo-[acyl-carrier protein]  (cytoplasm)
   Genes: FABB_ECOLI or FABF_ECOLI

63. RF6A07521, EC 1.3.1.10, 1.3.1.104, 1.3.1.39, 2.3.1.85, 2.3.1.86
   2 H(+) + But-2-enoyl-[acyl-carrier protein] + NADPH => Butyryl-[acp] + NADP(+)  (cytoplasm)
   Genes: FABI_ECOLI

Genes: FABB_ECOLI, FABF_ECOLI, FABH_ECOLI, FABA_ECOLI, FABZ_ECOLI, ACCA_ECOLI, ACCC_ECOLI, ACCD_ECOLI, BCCP_ECOLI, FADB_ECOLI, FADJ_ECOLI, FABG_ECOLI, FABI_ECOLI, FADE_ECOLI, ATOB_ECOLI, FADA_ECOLI, FADI_ECOLI, ACP_ECOLI, TESB_ECOLI, FABD_ECOLI